Reactions with no subsystem in Anaerotruncus sp. G3(2012) (part 3 of 3)
Subsystem of Anaerotruncus_sp__G3(2012)_SEED_model (LuisSoares/MMinte), a genome-scale metabolic model of Anaerotruncus sp. G3(2012). It holds 355 reactions and 285 genes.

reaction | equation | compartment | EC | gene rule | PMID
menaquinone biosynthesis protein related | H+ + Isochorismate + 2-Oxoglutarate → SHCHC + CO2 + Pyruvate | cytosol_0 | 2.5.1.64, 4.1.1.71, 4.1.3.- | unknown gene | -
6-methyl-heptanoyl-ACP:malonyl-[acyl-carrier-protein] C-acyltransferase (decarboxylating) | Malonyl-acyl-carrierprotein- + 6-methyl-heptanoyl-ACP → CO2 + ACP + 8-methyl-3-oxo-nonanoyl-ACP | cytosol_0 | 2.3.1.0 | fig|1235835.3.peg.3239 and fig|1235835.3.peg.3242 | -
8-methyl-3-oxo-nonanoyl-ACP:NADP+ oxidoreductase | NADPH + H+ + 8-methyl-3-oxo-nonanoyl-ACP ⇌ NADP + 8-methyl-3-hydroxy-nonanoyl-ACP | cytosol_0 | 1.1.1.0 | fig|1235835.3.peg.452 or fig|1235835.3.peg.1622 or fig|1235835.3.peg.1879 or fig|1235835.3.peg.1626 or fig|1235835.3.peg.3241 or fig|1235835.3.peg.871 | -
isopentadecanoyl-Diacylglycerol kinase | ATP + 1,2-Diisopentadecanoyl-sn-glycerol ⇌ ADP + 1,2-diisopentadecanoyl-sn-glycerol 3-phosphate | cytosol_0 | 2.7.1.107 | fig|1235835.3.peg.866 | -
isopentadecanoyl-phosphatidate cytidylyltransferase | CTP + 1,2-diisopentadecanoyl-sn-glycerol 3-phosphate ⇌ PPi + H+ + CDP-1,2-diisopentadecanoylglycerol | cytosol_0 | 2.7.7.41 | fig|1235835.3.peg.1649 | -
Biuret amidohydrolase | H2O + H+ + Biuret ⇌ CO2 + NH3 + Urea | cytosol_0 | 3.5.1.84 | fig|1235835.3.peg.1184 or RefSeq.1235835.3.ASTA01000020.CDS.37676.38146.fwd | -
diacylglycerol kinase (n-C18:1) | ATP + 1,2-Diacyl-sn-glycerol dioctadec-11-enoyl ⇌ ADP + 1,2-dioctadec-11-enoyl-sn-glycerol 3-phosphate | cytosol_0 | 2.7.1.107 | fig|1235835.3.peg.866 | -
CDP-diacylglycerol synthetase (n-C18:1) | CTP + 1,2-dioctadec-11-enoyl-sn-glycerol 3-phosphate ⇌ PPi + H+ + CDP-1,2-dioctadec-11-enoylglycerol | cytosol_0 | 2.7.7.41 | fig|1235835.3.peg.1649 | -
diacylglycerol kinase (n-C16:0) | ATP + 1,2-Diacyl-sn-glycerol dihexadecanoyl ⇌ ADP + 1,2-dihexadecanoyl-sn-glycerol 3-phosphate | cytosol_0 | 2.7.1.107 | fig|1235835.3.peg.866 | -
CDP-diacylglycerol synthetase (n-C16:0) | CTP + 1,2-dihexadecanoyl-sn-glycerol 3-phosphate ⇌ PPi + H+ + CDP-1,2-dihexadecanoylglycerol | cytosol_0 | 2.7.7.41 | fig|1235835.3.peg.1649 | -
guanylate kinase (GMP:dATP) | H+ + dATP + GMP ⇌ GDP + dADP | cytosol_0 | - | fig|1235835.3.peg.1179 or RefSeq.1235835.3.ASTA01000020.CDS.32823.33437.fwd | -
rxn03282 | NAD + 5beta-Cholestane-3alpha,7alpha,26-triol ⇌ NADH + H+ + 3alpha,7alpha-Dihydroxy-5beta-cholestan-26-al | cytosol_0 | 1.1.1.1 | fig|1235835.3.peg.2758 or fig|1235835.3.peg.213 | -
RNA transcription | → RNA transcription | cytosol_0 | - | unknown gene and (RefSeq.1235835.3.ASTA01000038.CDS.30864.31949.fwd or fig|1235835.3.peg.1958) and (RefSeq.1235835.3.ASTA01000093.CDS.46046.46381.fwd or fig|1235835.3.peg.3085) and unknown gene and fig|1235835.3.peg.3151 and unknown genes and RefSeq.1235835.3.ASTA01000017.CDS.750.1790.fwd and fig|1235835.3.peg.734 and unknown gene and (fig|1235835.3.peg.1604 or RefSeq.1235835.3.ASTA01000031.CDS.209777.210466.fwd) and fig|1235835.3.peg.733 and fig|1235835.3.peg.2911 | -
Lysophospholipase L1 (2-acylglycerophosphotidate, n-C14:1) (periplasm) | H2O + 1-tetradec-7-enoyl-sn-glycerol 3-phosphate → 2 H+ + Glycerol-3-phosphate + tetradecenoate | cytosol_0 | 3.1.1.5 | fig|1235835.3.peg.1937 | -
N-Methylhexanamide amidohydrolase | H2O + N-Methylhexanamide ⇌ Methanamine + Hexanoate | cytosol_0 | 3.5.1.39 | fig|1235835.3.peg.1902 | -
Acetyl-CoA:maltose O-acetyltransferase | Acetyl-CoA + Maltose → CoA + Acetyl-maltose | cytosol_0 | 2.3.1.79 | fig|1235835.3.peg.132 | -
aminopeptidase | H2O + Ala-Leu → L-Alanine + L-Leucine | cytosol_0 | 3.4.13.18 | fig|1235835.3.peg.3144 or fig|1235835.3.peg.751 | -
GDPglucose:D-glucose-6-phosphate 1-alpha-D-glucosyltransferase | D-glucose-6-phosphate + GDP-glucose ⇌ GDP + Trehalose 6-phosphate | cytosol_0 | 2.4.1.36 | fig|1235835.3.peg.2039 | -
Secondary_alcohol:NAD+ oxidoreductase | NAD + Secondary alcohol ⇌ NADH + H+ + Ketone | cytosol_0 | 1.1.1.1 | fig|1235835.3.peg.2758 or fig|1235835.3.peg.213 | -
FACOAL170(anteiso) | ATP + CoA + fa12 → PPi + AMP + fa12coa | cytosol_0 | 6.2.1.3 | fig|1235835.3.peg.842 | -
UDP N acetyl D glucosamine beta D glucuronosyl 1 3 beta D galactosyl 1 3 beta D galactosyl 1 4 beta D xylosyl proteoglycan | UDP-N-acetylglucosamine + beta-D-Glucuronyl-1,3-D-galactosylproteoglycan ⇌ UDP + alpha-N-Acetyl-D-glucosaminyl-(1->4)-beta-D-glucuronosyl-(1->3)- beta-D-galactosyl-(1->3)-beta-D-galactosyl-(1->4)-beta-D- xylosylproteoglycan | cytosol_0 | 2.4.1.223 | RefSeq.1235835.3.ASTA01000031.CDS.155158.156273.fwd | -
Protein biosynthesis | → Protein biosynthesis | cytosol_0 | - | fig|1235835.3.peg.2789 and fig|1235835.3.peg.3138 and fig|1235835.3.peg.3139 and fig|1235835.3.peg.3134 and fig|1235835.3.peg.3124 and fig|1235835.3.peg.1443 and fig|1235835.3.peg.1556 and fig|1235835.3.peg.3136 and fig|1235835.3.peg.3126 and fig|1235835.3.peg.3125 and fig|1235835.3.peg.824 and (fig|1235835.3.peg.1639 or RefSeq.1235835.3.ASTA01000031.CDS.248834.250228.fwd) and fig|1235835.3.peg.1999 and fig|1235835.3.peg.2766 and fig|1235835.3.peg.873 and fig|1235835.3.peg.2365 and fig|1235835.3.peg.736 and fig|1235835.3.peg.3130 and fig|1235835.3.peg.1613 and fig|1235835.3.peg.769 and fig|1235835.3.peg.747 and fig|1235835.3.peg.3149 and fig|1235835.3.peg.874 and unknown gene and fig|1235835.3.peg.1586 and (RefSeq.1235835.3.ASTA01000031.CDS.222990.224372.fwd or fig|1235835.3.peg.1616) and fig|1235835.3.peg.3141 and (fig|1235835.3.peg.1185 or RefSeq.1235835.3.ASTA01000020.CDS.38143.39063.fwd) and fig|1235835.3.peg.3213 and fig|1235835.3.peg.3215 and fig|1235835.3.peg.3127 and fig|1235835.3.peg.3084 and fig|1235835.3.peg.3216 and fig|1235835.3.peg.3118 and fig|1235835.3.peg.1828 and fig|1235835.3.peg.1597 and fig|1235835.3.peg.1598 and fig|1235835.3.peg.2556 and fig|1235835.3.peg.3095 and fig|1235835.3.peg.3148 and fig|1235835.3.peg.3123 and unknown genes and fig|1235835.3.peg.1445 and fig|1235835.3.peg.3131 and fig|1235835.3.peg.3132 and fig|1235835.3.peg.3386 and fig|1235835.3.peg.735 and fig|1235835.3.peg.290 and fig|1235835.3.peg.3128 and fig|1235835.3.peg.3133 and fig|1235835.3.peg.3137 and unknown gene and fig|1235835.3.peg.3140 and fig|1235835.3.peg.3212 and fig|1235835.3.peg.1637 and fig|1235835.3.peg.2898 and unknown gene and fig|1235835.3.peg.704 and fig|1235835.3.peg.2946 and fig|1235835.3.peg.3135 and fig|1235835.3.peg.3267 and fig|1235835.3.peg.3122 and fig|1235835.3.peg.3129 and fig|1235835.3.peg.1854 and unknown gene and fig|1235835.3.peg.3150 and fig|1235835.3.peg.1614 and fig|1235835.3.peg.3117 and fig|1235835.3.peg.1963 and fig|1235835.3.peg.3121 and fig|1235835.3.peg.685 and fig|1235835.3.peg.3147 and fig|1235835.3.peg.2942 and fig|1235835.3.peg.178 and fig|1235835.3.peg.3152 and fig|1235835.3.peg.2366 | -
12-methyl-tridecanoyl-ACP:malonyl-[acyl-carrier-protein] C-acyltransferase (decarboxylating) | Malonyl-acyl-carrierprotein- + 12-methyl-tridecanoyl-ACP → CO2 + ACP + 14-methyl-3-oxo-pentadecanoyl-ACP | cytosol_0 | 2.3.1.0 | fig|1235835.3.peg.3239 and fig|1235835.3.peg.3242 | -
14-methyl-3-oxo-pentadecanoyl-ACP:NADP+ oxidoreductase | NADPH + H+ + 14-methyl-3-oxo-pentadecanoyl-ACP ⇌ NADP + 14-methyl-3-hydroxy-pentadecanoyl-ACP | cytosol_0 | 1.1.1.0 | fig|1235835.3.peg.452 or fig|1235835.3.peg.1622 or fig|1235835.3.peg.1879 or fig|1235835.3.peg.1626 or fig|1235835.3.peg.3241 or fig|1235835.3.peg.871 | -
isohexadecanoyl-Diacylglycerol kinase | ATP + 1,2-Diisohexadecanoyl-sn-glycerol ⇌ ADP + 1,2-diisohexadecanoyl-sn-glycerol 3-phosphate | cytosol_0 | 2.7.1.107 | fig|1235835.3.peg.866 | -
isohexadecanoyl-phosphatidate cytidylyltransferase | CTP + 1,2-diisohexadecanoyl-sn-glycerol 3-phosphate ⇌ PPi + H+ + CDP-1,2-diisohexadecanoylglycerol | cytosol_0 | 2.7.7.41 | fig|1235835.3.peg.1649 | -
L valine carboxy lyase 2 methylpropanamine forming | H+ + L-Valine ⇌ CO2 + Isobutylamine | cytosol_0 | 4.1.1.14 | fig|1235835.3.peg.1971 | -
Lysophospholipase L2 (2-acylglycerophosphoglycerol, n-C14:1) | H2O + 2-Acyl-sn-glycero-3-phosphoglycerol tetradec-7-enoyl → H+ + Glycerophosphoglycerol + tetradecenoate | cytosol_0 | 3.1.1.5 | fig|1235835.3.peg.1937 | -
Acetyl-CoA:cortisol O-acetyltransferase | Acetyl-CoA + Cortisol ⇌ CoA + Cortell | cytosol_0 | 2.3.1.27 | RefSeq.1235835.3.ASTA01000031.CDS.165972.166661.fwd | -
Sepiapterin aminohydrolase | H2O + H+ + Sepiapterin ⇌ NH3 + Xanthopterin-B2 | cytosol_0 | 3.5.4.24 | fig|1235835.3.peg.1838 | -
UDPglucosamine 4-epimerase | UDP-glucosamine ⇌ UDP-galactosamine | cytosol_0 | 5.1.3.16 | RefSeq.1235835.3.ASTA01000051.CDS.15906.16904.rev or fig|1235835.3.peg.2650 or RefSeq.1235835.3.ASTA01000072.CDS.13611.14615.rev or fig|1235835.3.peg.2160 | -
Trimetaphosphate hydrolase | H2O + Trimetaphosphate ⇌ Triphosphate | cytosol_0 | 3.6.1.2 | RefSeq.1235835.3.ASTA01000095.CDS.8335.8781.fwd | -
adenylate kinase (Inorganic triphosphate) | AMP + Triphosphate ⇌ ADP + PPi | cytosol_0 | - | fig|1235835.3.peg.3143 or RefSeq.1235835.3.ASTA01000093.CDS.89233.89865.fwd | -
ATP:erythritol 4-phosphotransferase | ATP + Phycite ⇌ ADP + D-Erythritol 4-phosphate | cytosol_0 | 2.7.1.27 | fig|1235835.3.peg.2167 or RefSeq.1235835.3.ASTA01000051.CDS.24046.25533.rev | -
3-Oxooctodecanoyl-ACP:malonyl-[acyl-carrier-protein] C-acyltransferase (decarboxylating) | hexadecanoyl-acp + Malonyl-acyl-carrierprotein- → CO2 + ACP + 3-Oxooctodecanoyl-ACP | cytosol_0 | 2.3.1.0 | fig|1235835.3.peg.3239 and fig|1235835.3.peg.3242 | -
3-Hydroxyoctodecanoyl-ACP:NADP+ oxidoreductase | NADPH + H+ + 3-Oxooctodecanoyl-ACP ⇌ NADP + 3-Hydroxyoctodecanoyl-ACP | cytosol_0 | 1.1.1.0 | fig|1235835.3.peg.452 or fig|1235835.3.peg.1622 or fig|1235835.3.peg.1879 or fig|1235835.3.peg.1626 or fig|1235835.3.peg.3241 or fig|1235835.3.peg.871 | -
UDPglucose:gibberellin 2-O-beta-D-glucosyltransferase | UDP-glucose + Gibberellin ⇌ UDP + Gibberellin 2-O-beta-D-glucoside | cytosol_0 | 2.4.1.176 | RefSeq.1235835.3.ASTA01000004.CDS.13574.15580.fwd | -
rxn04132 | H2O + 5-Hydroxyisourate → CO2 + H+ + (R)-Allantoin | cytosol_0 | - | unknown gene | -
ATP:viomycin O-phosphotransferase | ATP + Viomycin ⇌ ADP + H+ + O-Phosphoviomycin | cytosol_0 | 2.7.1.103 | fig|1235835.3.peg.866 | -
anteisopentadecanoyl-Diacylglycerol kinase | ATP + 1,2-Dianteisopentadecanoyl-sn-glycerol ⇌ ADP + 1,2-dianteisopentadecanoyl-sn-glycerol 3-phosphate | cytosol_0 | 2.7.1.107 | fig|1235835.3.peg.866 | -
anteisopentadecanoyl-phosphatidate cytidylyltransferase | CTP + 1,2-dianteisopentadecanoyl-sn-glycerol 3-phosphate ⇌ PPi + H+ + CDP-1,2-dianteisopentadecanoylglycerol | cytosol_0 | 2.7.7.41 | fig|1235835.3.peg.1649 | -
Acetyl-CoA:histone acetyltransferase | Acetyl-CoA + Histone-L-lysine ⇌ CoA + Acetylhistone | cytosol_0 | 2.3.1.48 | RefSeq.1235835.3.ASTA01000014.CDS.41157.41867.fwd or RefSeq.1235835.3.ASTA01000031.CDS.89212.89811.fwd | -
Se-Adenosylselenohomocysteine hydrolase | H2O + Se-Adenosylselenohomocysteine ⇌ Adenosine + Selenohomocysteine | cytosol_0 | 3.3.1.1 | fig|1235835.3.peg.1493 | -
Lysophospholipase L2 (2-acylglycerophosphoethanolamine, n-C14:1) | H2O + 2-Acyl-sn-glycero-3-phosphoethanolamine tetradec-7-enoyl → H+ + Glycerophosphoethanolamine + tetradecenoate | cytosol_0 | 3.1.1.5 | fig|1235835.3.peg.1937 | -
ATP:protein-L-histidine N(pi)-phosphotransferase | ATP + Protein histidine ⇌ ADP + H+ + Protein N-pros-phosphohistidine | cytosol_0 | 2.7.13.1 | fig|1235835.3.peg.3398 or RefSeq.1235835.3.ASTA01000100.CDS.68727.69923.rev or RefSeq.1235835.3.ASTA01000018.CDS.107302.108495.fwd or fig|1235835.3.peg.1004 | -
FACOAL140(ISO) | ATP + CoA + fa1 → PPi + AMP + fa1coa | cytosol_0 | 6.2.1.3 | fig|1235835.3.peg.842 | -
rxn06750 | CMP-N-acetylneuraminate + GM2 ⇌ CMP + H+ + GD2 | cytosol_0 | 2.4.99.8 | fig|1235835.3.peg.1579 | -
PPTT | Isopentenyldiphosphate + pendp → PPi + H+ + all-trans-Hexaprenyl diphosphate | cytosol_0 | 2.5.1.-, 2.5.1.33 | fig|1235835.3.peg.755 | -
trans-hexaprenyltranstransferase | Isopentenyldiphosphate + all-trans-Hexaprenyl diphosphate → PPi + H+ + all-trans-Heptaprenyl diphosphate | cytosol_0 | 2.5.1.-, 2.5.1.30 | unknown gene and fig|1235835.3.peg.755 | -
rxn12008 | Isopentenyldiphosphate + all-trans-Heptaprenyl diphosphate → H+ + Farnesylfarnesylgeraniol + PPi | cytosol_0 | 2.5.1.- | unknown gene | -
[Protein]-L-serine epimerase | Protein serine ⇌ [Protein]-D-serine | cytosol_0 | 5.1.1.16 | RefSeq.1235835.3.ASTA01000038.CDS.37658.38479.rev or fig|1235835.3.peg.1965 | -
ADP:D-ribose-5-phosphate adenylyltransferase | ADP + ribose-5-phosphate ⇌ Phosphate + ADPribose | cytosol_0 | 2.7.7.35 | RefSeq.1235835.3.ASTA01000075.CDS.30490.30879.fwd or fig|1235835.3.peg.2764 | -
FACOAL170(ISO) | ATP + CoA + fa11 → PPi + AMP + fa11coa | cytosol_0 | 6.2.1.3 | fig|1235835.3.peg.842 | -
cyclic 2,3-diphosphoglycerate synthase | ATP + DPG ⇌ ADP + Phosphate + H+ + cDPG | cytosol_0 | 4.6.1.- | fig|1235835.3.peg.785 or RefSeq.1235835.3.ASTA01000016.CDS.130694.131191.fwd | -
CMP N acetylneuraminate alpha N acetylneuraminyl 2 3 beta D galactoside alpha 2 8 N acetylneuraminyltransferase | CMP-N-acetylneuraminate + alpha-N-Acetylneuraminyl-2,3-beta-D-galactosyl-R ⇌ CMP + H+ + alpha-N-Acetylneuraminyl-2,8-alpha-N-acetylneuraminyl-2,3-beta-D- galactosyl-R | cytosol_0 | 2.4.99.8 | fig|1235835.3.peg.1579 | -
Lysophospholipase L1 (2-acylglycerophosphoethanolamine, n-C18:0) (periplasm) | H2O + H+ + L-2-Lysophosphatidylethanolamine → Glycerophosphoethanolamine + ocdca | cytosol_0 | 3.1.1.5 | fig|1235835.3.peg.1937 | -
all-trans-Retinol 11-cis-trans-isomerase | Retinol ⇌ 11-cis-Retinol | cytosol_0 | 5.2.1.7 | RefSeq.1235835.3.ASTA01000036.CDS.17320.18093.fwd | -
S-Methyl-3-phospho-1-thio-D-glycerate phosphohydrolase | H2O + S-Methyl-3-phospho-1-thio-D-glycerate ⇌ Phosphate + H+ + S-Methyl-1-thio-D-glycerate | cytosol_0 | 3.1.3.14 | fig|1235835.3.peg.126 or fig|1235835.3.peg.1588 | -
Lysolecithin 2,3-acylmutase | 3-Lysolecithin ⇌ 2-Lysolecithin | cytosol_0 | 5.4.1.1 | fig|1235835.3.peg.2198 or RefSeq.1235835.3.ASTA01000053.CDS.2540.3880.fwd | -
FACOAL150(ISO) | ATP + CoA + fa3 → PPi + AMP + fa3coa | cytosol_0 | 6.2.1.3 | fig|1235835.3.peg.842 | -
CoA glutathione NADP oxidoreductase disulfide forming | NADP + CoA + GSH ⇌ NADPH + CoA-glutathione | cytosol_0 | 1.8.1.10 | fig|1235835.3.peg.2454 or fig|1235835.3.peg.1415 | -
Dihydrolipoamide:NAD+ oxidoreductase | NAD + Dihydrolipoamide ⇌ NADH + H+ + Lipoamide | cytosol_0 | 1.8.1.4 | fig|1235835.3.peg.256 | -
Lysophospholipase L2 (2-acylglycerophosphotidate, n-C14:1) | H2O + 2-tetradec-7-enoyl-sn-glycerol 3-phosphate → 2 H+ + Glycerol-3-phosphate + tetradecenoate | cytosol_0 | 3.1.1.5 | fig|1235835.3.peg.1937 | -
diacylglycerol kinase (n-C12:0) | ATP + 1,2-Diacyl-sn-glycerol didodecanoyl ⇌ ADP + 1,2-didodecanoyl-sn-glycerol 3-phosphate | cytosol_0 | 2.7.1.107 | fig|1235835.3.peg.866 | -
CDP-diacylglycerol synthetase (n-C12:0) | CTP + 1,2-didodecanoyl-sn-glycerol 3-phosphate ⇌ PPi + H+ + CDP-1,2-didodecanoylglycerol | cytosol_0 | 2.7.7.41 | fig|1235835.3.peg.1649 | -
Biotin-amide amidohydrolase | H2O + Biotin amide ⇌ NH3 + BIOT | cytosol_0 | 3.5.1.12 | fig|1235835.3.peg.517 | -
ATP:5-methyldeoxycytidine-5'-phosphate phosphotransferase | ATP + Deoxy-5-methylcytidylate ⇌ ADP + 5-Methyldeoxycytidine diphosphate | cytosol_0 | 2.7.4.19 | RefSeq.1235835.3.ASTA01000031.CDS.255205.255918.fwd | -
rxn04133 | H2O + 5-Hydroxyisourate → CO2 + H+ + Allantoin | cytosol_0 | - | unknown gene | -
8-methyl-nonanoyl-ACP:malonyl-[acyl-carrier-protein] C-acyltransferase (decarboxylating) | Malonyl-acyl-carrierprotein- + 8-methyl-nonanoyl-ACP → CO2 + ACP + 10-methyl-3-oxo-undecanoyl-ACP | cytosol_0 | 2.3.1.0 | fig|1235835.3.peg.3239 and fig|1235835.3.peg.3242 | -
10-methyl-3-oxo-undecanoyl-ACP:NADP+ oxidoreductase | NADPH + H+ + 10-methyl-3-oxo-undecanoyl-ACP ⇌ NADP + 10-methyl-3-hydroxy-undecanoyl-ACP | cytosol_0 | 1.1.1.0 | fig|1235835.3.peg.452 or fig|1235835.3.peg.1622 or fig|1235835.3.peg.1879 or fig|1235835.3.peg.1626 or fig|1235835.3.peg.3241 or fig|1235835.3.peg.871 | -
hydrogen peroxide reductase (thioredoxin) | H2O2 + trdrd → 2 H2O + trdox | cytosol_0 | 1.11.1.- | fig|1235835.3.peg.2291 or RefSeq.1235835.3.ASTA01000018.CDS.13224.13541.fwd or fig|1235835.3.peg.904 or RefSeq.1235835.3.ASTA01000059.CDS.9557.9874.fwd | -
Cystathionine L-homocysteine-lyase (deaminating) | H2O + Cystathionine → NH3 + Pyruvate + Homocysteine | cytosol_0 | 4.4.1.8 | fig|1235835.3.peg.1412 | -
2-Methylpropanoyl-CoA:oxygen 2,3-oxidoreductase | O2 + 2 Isobutyryl-CoA → 2 H2O + 2 Methacrylyl-CoA | cytosol_0 | 1.3.99.2 | RefSeq.1235835.3.ASTA01000031.CDS.58693.59832.rev or RefSeq.1235835.3.ASTA01000123.CDS.1853.2992.fwd | -
isotetradecanoyl-Diacylglycerol kinase | ATP + 1,2-Diisotetradecanoyl-sn-glycerol ⇌ ADP + 1,2-diisotetradecanoyl-sn-glycerol 3-phosphate | cytosol_0 | 2.7.1.107 | fig|1235835.3.peg.866 | -
isotetradecanoyl-phosphatidate cytidylyltransferase | CTP + 1,2-diisotetradecanoyl-sn-glycerol 3-phosphate ⇌ PPi + H+ + CDP-1,2-diisotetradecanoylglycerol | cytosol_0 | 2.7.7.41 | fig|1235835.3.peg.1649 | -
rxn06759 | CMP-N-acetylneuraminate + GM1 ⇌ CMP + H+ + GD1b | cytosol_0 | 2.4.99.8 | fig|1235835.3.peg.1579 | -
S-Alkyl-L-cysteine S-oxide alkyl-sulfenate-lyase | S-Alkyl-L-cysteine S-oxide ⇌ Dehydroalanine + Alkyl sulfenate | cytosol_0 | 4.4.1.4 | fig|1235835.3.peg.1412 | -
diacylglycerol kinase (n-C14:0) | ATP + 1,2-Diacyl-sn-glycerol ditetradecanoyl ⇌ ADP + 1,2-ditetradecanoyl-sn-glycerol 3-phosphate | cytosol_0 | 2.7.1.107 | fig|1235835.3.peg.866 | -
CDP-diacylglycerol synthetase (n-C14:0) | CTP + 1,2-ditetradecanoyl-sn-glycerol 3-phosphate ⇌ PPi + H+ + CDP-1,2-ditetradecanoylglycerol | cytosol_0 | 2.7.7.41 | fig|1235835.3.peg.1649 | -
2 dehydropantoate formaldehyde lyase 3 methyl 2 oxobutanoate forming | 2-Dehydropantoate ⇌ Formaldehyde + 3-Methyl-2-oxobutanoate | cytosol_0 | 2.1.2.11, 4.1.2.12 | fig|1235835.3.peg.1510 | -
formaldehyde:NAD+ oxidoreductase (mycothiol-formylating) | NAD + Formaldehyde + Mycothiol ⇌ NADH + H+ + S-Formylmycothiol | cytosol_0 | 1.2.1.-, 1.2.1.66 | fig|1235835.3.peg.1657 or RefSeq.1235835.3.ASTA01000031.CDS.268781.269860.rev | -
10-methyl-undecanoyl-ACP:malonyl-[acyl-carrier-protein] C-acyltransferase (decarboxylating) | Malonyl-acyl-carrierprotein- + 10-methyl-undecanoyl-ACP → CO2 + ACP + 12-methyl-3-oxo-tridecanoyl-ACP | cytosol_0 | 2.3.1.0 | fig|1235835.3.peg.3239 and fig|1235835.3.peg.3242 | -
12-methyl-3-oxo-tridecanoyl-ACP:NADP+ oxidoreductase | NADPH + H+ + 12-methyl-3-oxo-tridecanoyl-ACP ⇌ NADP + 12-methyl-3-hydroxy-tridecanoyl-ACP | cytosol_0 | 1.1.1.0 | fig|1235835.3.peg.452 or fig|1235835.3.peg.1622 or fig|1235835.3.peg.1879 or fig|1235835.3.peg.1626 or fig|1235835.3.peg.3241 or fig|1235835.3.peg.871 | -
diacylglycerol kinase (n-C16:1) | ATP + 1,2-Diacyl-sn-glycerol dihexadec-9-enoyl ⇌ ADP + 1,2-dihexadec-9-enoyl-sn-glycerol 3-phosphate | cytosol_0 | 2.7.1.107 | fig|1235835.3.peg.866 | -
CDP-diacylglycerol synthetase (n-C16:1) | CTP + 1,2-dihexadec-9-enoyl-sn-glycerol 3-phosphate ⇌ PPi + H+ + CDP-1,2-dihexadec-9-enoylglycerol | cytosol_0 | 2.7.7.41 | fig|1235835.3.peg.1649 | -
2-octaprenylphenol hydroxylase | 2 2-Octaprenylphenol + O2 → 2 2-Octaprenyl-6-hydroxyphenol | cytosol_0 | - | unknown gene | -
Spermidine synthase | Putrescine + S-Adenosyl-L-methionine → 5-Methylthioadenosine + Spermidine + CO2 | cytosol_0 | - | unknown gene | -
2-octaprenyl-6-methoxyphenol hydroxylase | 2-Octaprenyl-6-methoxyphenol + O2 → H2O + 2-Octaprenyl-6-methoxy-1,4-benzoquinone | cytosol_0 | - | unknown gene | -
isoheptadecanoyl-UDP-glucosyltransferase (monoglucosyl) | UDP-glucose + 1,2-Diisoheptadecanoyl-sn-glycerol → Monoglucosyl-1,2 diisoheptadecanoylglycerol + UDP | cytosol_0 | - | unknown gene | -
isoheptadecanoyl-UDP-glucosyltransferase (diglucosyl) | UDP-glucose + Monoglucosyl-1,2 diisoheptadecanoylglycerol → Diglucosyl-1,2 diisoheptadecanoylglycerol + UDP | cytosol_0 | - | unknown gene | -
isoheptadecanoyl-lipoteichoic acid synthesis (n=24), linked, unsubstituted | Diglucosyl-1,2 diisoheptadecanoylglycerol + 24 CDPglycerol → 24 H+ + 24 CMP + Isoheptadecanoyllipoteichoic acid (n=24), linked, unsubstituted | cytosol_0 | 2.7.8.12 | unknown gene | -
isoheptadecanoyl-lipoteichoic acid synthesis (n=24), linked, N-acetylglucosamine substituted | Isoheptadecanoyllipoteichoic acid (n=24), linked, unsubstituted + 24 UDP-N-acetylglucosamine → 24 UDP + Isoheptadecanoyllipoteichoic acid (n=24), linked, N-acetyl-D-glucosamine | cytosol_0 | 2.7.8.- | unknown gene | -
isoheptadecanoyl-lipoteichoic acid synthesis (n=24), unlinked, D-alanine substituted | Isoheptadecanoyllipoteichoic acid (n=24), linked, unsubstituted + 24 D-Alanine + 24 ATP → Isoheptadecanoyllipoteichoic acid (n=24), linked, D-alanine substituted + 48 H+ + 24 PPi + 24 AMP | cytosol_0 | - | unknown gene | -
isoheptadecanoyl-lipoteichoic acid synthesis (n=24), linked, glucose substituted | 24 UDP-glucose + Isoheptadecanoyllipoteichoic acid (n=24), linked, unsubstituted → 24 UDP + Isoheptadecanoyllipoteichoic acid (n=24), linked, glucose substituted | cytosol_0 | 2.4.1.52 | unknown gene | -
CDP-glycerol:poly(glycerophosphate) glycerophosphotransferase | N-Acetyl-beta-D-mannosaminyl-1,4-N-acetyl-D- glucosaminyldiphosphoundecaprenol + 45 CDPglycerol → 45 H+ + 45 CMP + Prenol-45n teichoic acid | cytosol_0 | 2.7.8.12 | unknown gene | -
Poly(glycerol-phosphate) alpha-glucosyltransferase | 45 UDP-glucose + Prenol-45n teichoic acid → Prenol-45n teichoic acid-glucose substituted + 45 UDP | cytosol_0 | 2.4.1.52 | unknown gene | -
D-alanine-poly(phosphoribitol) ligase | Prenol-45n teichoic acid + 45 D-Alanine + 45 ATP → 90 H+ + Prenol-45n teichoic acid-alanine substituted + 45 PPi + 45 AMP | cytosol_0 | 6.1.1.13 | unknown gene | -
anteisoheptadecanoyl-UDP-glucosyltransferase (monoglucosyl) | UDP-glucose + 1,2-Dianteisoheptadecanoyl-sn-glycerol → Monoglucosyl-1,2 dianteisoheptadecanoylglycerol + UDP | cytosol_0 | - | unknown gene | -
anteisoheptadecanoyl-UDP-glucosyltransferase (diglucosyl) | Monoglucosyl-1,2 dianteisoheptadecanoylglycerol + UDP-glucose → UDP + Diglucosyl-1,2 dianteisoheptadecanoylglycerol | cytosol_0 | - | unknown gene | -
anteisoheptadecanoyl-lipoteichoic acid synthesis (n=24), linked, unsubstituted | Diglucosyl-1,2 dianteisoheptadecanoylglycerol + 24 CDPglycerol → 24 H+ + 24 CMP + Anteisoheptadecanoyllipoteichoic acid (n=24), linked, unsubstituted | cytosol_0 | 2.7.8.12 | unknown gene | -
anteisoheptadecanoyl-lipoteichoic acid synthesis (n=24), unlinked, D-alanine substituted | Anteisoheptadecanoyllipoteichoic acid (n=24), linked, unsubstituted + 24 D-Alanine + 24 ATP → 48 H+ + 24 PPi + Anteisoheptadecanoyllipoteichoic acid (n=24), linked, D-alanine substituted + 24 AMP | cytosol_0 | - | unknown gene | -
anteisoheptadecanoyl-lipoteichoic acid synthesis (n=24), linked, glucose substituted | 24 UDP-glucose + Anteisoheptadecanoyllipoteichoic acid (n=24), linked, unsubstituted → Anteisoheptadecanoyllipoteichoic acid (n=24), linked, glucose substituted + 24 UDP | cytosol_0 | 2.4.1.52 | unknown gene | -
anteisoheptadecanoyl-lipoteichoic acid synthesis (n=24), linked, N-acetylglucosamine substituted | Anteisoheptadecanoyllipoteichoic acid (n=24), linked, unsubstituted + 24 UDP-N-acetylglucosamine → Anteisoheptadecanoyllipoteichoic acid (n=24), linked, N-acetyl-D-glucosamine + 24 UDP | cytosol_0 | 2.7.8.- | unknown gene | -
stearoyl-UDP-glucosyltransferase (monoglucosyl) | 1,2-Diacyl-sn-glycerol dioctadecanoyl + UDP-glucose → Monoglucosyl-1,2 distearoylglycerol + UDP | cytosol_0 | - | unknown gene | -
stearoyl-UDP-glucosyltransferase (diglucosyl) | UDP-glucose + Monoglucosyl-1,2 distearoylglycerol → UDP + Diglucosyl-1,2 distearoylglycerol | cytosol_0 | - | unknown gene | -
stearoyl-lipoteichoic acid synthesis (n=24), linked, unsubstituted | Diglucosyl-1,2 distearoylglycerol + 24 CDPglycerol → 24 H+ + 24 CMP + Stearoyllipoteichoic acid (n=24), linked, unsubstituted | cytosol_0 | 2.7.8.12 | unknown gene | -
stearoyl-lipoteichoic acid synthesis (n=24), linked, glucose substituted | 24 UDP-glucose + Stearoyllipoteichoic acid (n=24), linked, unsubstituted → Stearoyllipoteichoic acid (n=24), linked, glucose substituted + 24 UDP | cytosol_0 | 2.4.1.52 | unknown gene | -
stearoyl-lipoteichoic acid synthesis (n=24), unlinked, D-alanine substituted | 24 D-Alanine + Stearoyllipoteichoic acid (n=24), linked, unsubstituted + 24 ATP → 48 H+ + 24 PPi + Stearoyllipoteichoic acid (n=24), linked, D-alanine substituted + 24 AMP | cytosol_0 | - | unknown gene | -
stearoyl-lipoteichoic acid synthesis (n=24), linked, N-acetylglucosamine substituted | 24 UDP-N-acetylglucosamine + Stearoyllipoteichoic acid (n=24), linked, unsubstituted → Stearoyllipoteichoic acid (n=24), linked, N-acetyl-D-glucosamine + 24 UDP | cytosol_0 | 2.7.8.- | unknown gene | -
Adenosine 3 5 bisphosphate 3 phosphohydrolase | Adenosine 3-5-bisphosphate + H2O → Phosphate + AMP | cytosol_0 | 3.1.3.7 | unknown gene | -
NCAIR synthetase and NCAIR mutase | H2CO3 + AIR + ATP → H+ + Phosphate + ADP + 5'-Phosphoribosyl-4-carboxy-5-aminoimidazole | cytosol_0 | - | unknown gene | -
O-Succinylbenzoyl-CoA 1,4-dihydroxy-2-naphthoate-lyase | Succinylbenzoyl-CoA → 1-4-Dihydroxy-2-naphthoate + CoA | cytosol_0 | 4.1.3.36 | unknown gene | -
TECA4S | 30 UDP-glucose + H2O + 30 UDP-N-acetyl-D-galactosamine → tcam + 30 H+ + 30 UMP + 30 UDP | cytosol_0 | - | unknown gene | -
biotin-carboxyl-carrier-protein:carbon-dioxide ligase (ADP-forming) | ATP + H2CO3 + Holo-[carboxylase] ⇌ ADP + Phosphate + H+ + Carboxybiotin-carboxyl-carrier protein | cytosol_0 | 6.3.4.14 | fig|1235835.3.peg.3243 and fig|1235835.3.peg.3246 and (fig|1235835.3.peg.1160 or fig|1235835.3.peg.447) and unknown gene | -
Acetyl-CoA:carbon-dioxide ligase (ADP-forming) | Acetyl-CoA + Carboxybiotin-carboxyl-carrier protein → Malonyl-CoA + Holo-[carboxylase] | cytosol_0 | 6.4.1.2 | (fig|1235835.3.peg.3065 or fig|1235835.3.peg.3247) and (fig|1235835.3.peg.3248 or fig|1235835.3.peg.3065) | -
b-ketoacyl synthetase (n-C18:1) | 22 H+ + 8 Malonyl-CoA + 15 NADPH + Acetyl-CoA → 7 H2O + 15 NADP + 8 CO2 + octadecenoate + 9 CoA | cytosol_0 | - | unknown gene | -
dihydroorotic acid (menaquinone-8) | S-Dihydroorotate + Menaquinone 8 → Orotate + Menaquinol 8 | cytosol_0 | 1.3.3.1 | RefSeq.1235835.3.ASTA01000081.CDS.23248.24159.rev | -
nitrite Reductase (Menaquinole-8, periplasm) | 2 H+ + 3 Menaquinol 8 + Nitrite → 2 H2O + 3 Menaquinone 8 + NH3 | cytosol_0 | - | unknown gene | -
L-Lactate dehydrogenase (menaquinone) | L-Lactate + Menaquinone 8 → Pyruvate + Menaquinol 8 | cytosol_0 | 1.1.2.3 | fig|1235835.3.peg.1105 or RefSeq.1235835.3.ASTA01000071.CDS.14612.15565.fwd or fig|1235835.3.peg.2609 or fig|1235835.3.peg.2186 | -
glycogen synthase (ADPGlc) | ADPglucose + glycogen(n-1) ⇌ ADP + Glycogen | cytosol_0 | 2.4.1.21 | fig|1235835.3.peg.174 | -
1 4 alpha glucan branching enzyme | Phosphate + Glycogen ⇌ Glucose-1-phosphate + glycogen(n-1) | cytosol_0 | - | fig|1235835.3.peg.3198 | -